Path2Models BMID000000142030: Ubiquinone and other terpenoid-quinone biosynthesis
Organism: Prochlorococcus marinus (strain MIT 9515)
17 reactions and 12 genes.
The model assigns no subsystems; reactions are grouped by the KEGG pathway of their KEGG reaction, so a group may be only a fragment of its pathway. Arrows are two-way because the pipeline did not curate directions.

1. 4-(2-carboxyphenyl)-4-oxobutanoyl-CoA dehydratase (cyclizing) (MNXR32993_i), EC 4.1.3.36
   H2O + 1,4-dihydroxy-2-naphthoyl-CoA(4-) ⇌ H(+) + 4-(2'-carboxyphenyl)-4-oxobutyryl-CoA  (intracellular)
   Genes: menB
   KEGG R07263

2. O-Succinylbenzoate:CoA ligase (AMP-forming) (MNXR33936_i), EC 6.2.1.26
   diphosphate(3-) + AMP + 4-(2'-carboxyphenyl)-4-oxobutyryl-CoA ⇌ CoA + 2-succinatobenzoate + ATP  (intracellular)
   Genes: P9515_RS00990
   KEGG R04030

3. (1R,6R)-6-hydroxy-2-succinylcyclohexa-2,4-diene-1-carboxylate hydrolyase (2-succinylbenzoate-forming) (MNXR4945_i), EC 4.2.1.113
   2-succinatobenzoate + H2O ⇌ (1R,6R)-2-(3-carboxylatopropanoyl)-6-hydroxycyclohexa-2,4-diene-1-carboxylate  (intracellular)
   Genes: P9515_RS00995
   KEGG R04031

4. chorismate hydroxymutase (MNXR3070_i), EC 5.4.4.2, 5.4.99.6
   chorismate(2-) ⇌ isochorismate(2-)  (intracellular)
   Genes: P9515_RS01005
   KEGG R01717

5. 2-succinyl-5-enolpyruvyl-6-hydroxy-3-cyclohexene-1-carboxylate synthase (MNXR57284_i), EC 2.2.1.9
   H(+) + 2-oxoglutarate + isochorismate(2-) ⇌ CO(2) + 2-succinyl-5-enolpyruvyl-6-hydroxy-3-cyclohexene-1-carboxylate  (intracellular)
   Genes: menD
   KEGG R08165

6. all-trans-polyprenyl diphosphate:1,4-dihydroxy-2-naphthoate polyprenyltransferase (MNXR59899_i), EC 2.5.1.74
   1,4-dihydroxy-2-naphthoate + all-trans-Octaprenyl diphosphate ⇌ diphosphate(3-) + CO(2) + 2-Demethylmenaquinone  (intracellular)
   Genes: menA
   KEGG R05617

7. S-adenosyl-L-methione:demethylmenaquinone methyltransferase (MNXR59755_i), EC 2.1.1.163
   H(+) + S-adenosyl-L-homocysteine + Menaquinone ⇌ S-adenosyl-L-methionine + 2-Demethylmenaquinone  (intracellular)
   Genes: P9515_RS02435
   KEGG R04993

8. R06859 (MNXR60302_i), EC 2.1.1.163
   H(+) + Phylloquinone + S-adenosyl-L-homocysteine ⇌ S-adenosyl-L-methionine + demethylphylloquinone  (intracellular)
   Genes: P9515_RS02435
   KEGG R06859

9. R06858 (MNXR60301_i), EC 2.5.1.-
   1,4-dihydroxy-2-naphthoate + Phytyl diphosphate ⇌ diphosphate(3-) + CO(2) + demethylphylloquinone  (intracellular)
   Genes: menA
   KEGG R06858

10. Polyisopentenylpyrolinate:4-hydroxybenzoate nonaprenyltransferase (MNXR59756_i), EC 2.5.1.-, 2.5.1.39
   H(+) + diphosphate(3-) + 4-Hydroxy-3-polyprenylbenzoate ⇌ 4-hydroxybenzoate + all-trans-Polyprenyl diphosphate  (intracellular)
   Genes: P9515_RS02565
   KEGG R05000

11. all-trans-octaprenyl-diphosphate:4-hydroxybenzoate 3-octaprenyltransferase (MNXR55621_i), EC 2.5.1.-, 2.5.1.39
   4-hydroxybenzoate + all-trans-Octaprenyl diphosphate ⇌ diphosphate(3-) + 4-hydroxy-3-octaprenylbenzoate  (intracellular)
   Genes: P9515_RS02565
   KEGG R05615

12. R08774 (MNXR60917_i), EC 2.1.1.201
   S-adenosyl-L-homocysteine + 2-Polyprenyl-3-methyl-6-methoxy-1,4-benzoquinone ⇌ S-adenosyl-L-methionine + 2-Polyprenyl-6-methoxy-1,4-benzoquinone  (intracellular)
   Genes: P9515_RS02435
   KEGG R08774

13. R08773 (MNXR18374_i), EC 1.14.13.-
   H2O + 2-Polyprenyl-6-methoxy-1,4-benzoquinone ⇌ dioxygen + 2-Polyprenyl-6-methoxyphenol  (intracellular)
   Genes: P9515_RS04460
   KEGG R08773

14. R04989 (MNXR36135_i), EC 1.14.13.-
   2-methoxy-6-(all-trans-octaprenyl)phenol + dioxygen + NADPH ⇌ 6-methoxy-2-octaprenyl-1,4-benzoquinone + H2O + NADP(+)  (intracellular)
   Genes: P9515_RS04460
   KEGG R04989

15. methyltransferase (MNXR56039_i), EC 2.1.1.163, 2.1.1.201
   H(+) + S-adenosyl-L-homocysteine + 2-Octaprenyl-3-methyl-6-methoxy-1,4-benzoquinone ⇌ S-adenosyl-L-methionine + 6-methoxy-2-octaprenyl-1,4-benzoquinone  (intracellular)
   Genes: P9515_RS02435
   KEGG R04990

16. 1,4-dihydroxy-2-naphthoyl-CoA hydrolase (MNXR9109_i), EC 3.1.2.28
   H2O + 1,4-dihydroxy-2-naphthoyl-CoA(4-) ⇌ H(+) + CoA + 1,4-dihydroxy-2-naphthoate  (intracellular)
   Genes: P9515_RS00985
   KEGG R07262

17. L-tyrosine:2-oxoglutarate aminotransferase (MNXR32524_i), EC 2.6.1.1, 2.6.1.5, 2.6.1.57, 2.6.1.9
   2-oxoglutarate + L-tyrosine zwitterion ⇌ 3-(4-hydroxyphenyl)pyruvate + L-glutamate  (intracellular)
   Genes: P9515_RS03705 or P9515_RS01050
   KEGG R00734

Genes: menB, P9515_RS00990, P9515_RS00995, menD, P9515_RS01005, P9515_RS00985, P9515_RS02565, P9515_RS02435, menA, P9515_RS04460, P9515_RS03705, P9515_RS01050